One subsystem of AGORA2 Streptococcus pneumoniae GA56113, a genome-scale metabolic model of Streptococcus pneumoniae GA56113, version 2.01: 9 reactions and 8 genes.

1. acyl-carrier protein synthase, EC 2.7.8.7
   apoprotein + CoA -> acyl carrier protein + H+ + adenosine 3,5-bismonophosphate(4-)  (cytosol)
   Genes: CN22_RS11495

2. 2 dehydropantoate 2 reductase, EC 1.1.1.169
   2-Dehydropantoate + H+ + NADPH <-> NADP+ + (R)-Pantoate  (cytosol)
   Genes: CN22_RS05620

3. Pantothenate Kinase, EC 2.7.1.33
   ATP + (R)-Pantothenate -> D-4-Phosphopantothenate + ADP + H+  (cytosol)
   Genes: 1105116.3.835_7.peg

4. Phosphopantothenate-Cysteine Ligase, EC 6.3.2.-, 6.3.2.5
   D-4-Phosphopantothenate + ATP + L-cysteine -> N-((R)-4-Phosphopantothenoyl)-L-cysteine + AMP + H+ + Diphosphate  (cytosol)
   Genes: CN22_RS09285

5. Phosphopantothenoylcysteine Decarboxylase, EC 4.1.1.36
   N-((R)-4-Phosphopantothenoyl)-L-cysteine + H+ -> CO2 + Pantetheine 4-phosphate  (cytosol)
   Genes: 1105116.3.1239.peg

6. Phosphopantetheine Adenylyltransferase (Ec 2.7.7.3)
   ATP + H+ + Pantetheine 4-phosphate -> Dephospho-CoA + Diphosphate  (cytosol)
   Genes: 1105116.3.1974_15.peg

7. Dephospho Coenzyme A Kinase, EC 2.7.1.24
   ATP + Dephospho-CoA -> ADP + CoA + H+  (cytosol)
   Genes: 1105116.3.977_12.peg

8. ATP:Pantothenate 4-Phosphotransferase, EC 2.7.1.33
   ATP + pantetheine <-> ADP + H+ + Pantetheine 4-phosphate  (cytosol)
   Genes: 1105116.3.835_7.peg

9. (R)-4-Phosphopantothenate:L-Cysteine Ligase Ec:6.3.2.5
   D-4-Phosphopantothenate + CTP + L-cysteine -> N-((R)-4-Phosphopantothenoyl)-L-cysteine + CMP + H+ + Diphosphate  (cytosol)
   Genes: 1105116.3.1238.peg

Subsystem: CoA synthesis